Path2Models BMID000000141839: Biosynthesis of unsaturated fatty acids
Organism: Escherichia coli O6:K15:H31 (strain 536 / UPEC)
10 reactions and 14 genes.
The model assigns no subsystems; reactions are grouped by the KEGG pathway of their KEGG reaction, so a group may be only a fragment of its pathway. Arrows are two-way because the pipeline did not curate directions.

1. R07765, EC 1.3.1.93
   H(+) + NADH(2-) + (2E)-Octadecenoyl-[acp] ⇌ Octadecanoyl-[acyl-carrier protein] + NAD(+)  (intracellular)
   Genes: ECP_1342

2. R07764, EC 4.2.1.134
   H2O + (2E)-Octadecenoyl-[acp] ⇌ 3-Hydroxyoctadecanoyl-[acp]  (intracellular)
   Genes: ECP_0188

3. R07763, EC 1.1.1.100
   H(+) + 3-Oxostearoyl-[acp] + NADPH ⇌ 3-Hydroxyoctadecanoyl-[acp] + NADP(+)  (intracellular)
   Genes: ECP_1085

4. R07759, EC 1.1.1.-, 1.1.1.211, 1.1.1.330
   H(+) + 3-oxooctadecanoyl-CoA(4-) + NADPH ⇌ 3-hydroxyoctadecanoyl-CoA(4-) + NADP(+)  (intracellular)
   Genes: ECP_1085

5. R07762, EC 2.3.1.179, 2.3.1.199, 2.3.1.41
   CO(2) + 3-Oxostearoyl-[acp] + holo-[acyl-carrier protein] ⇌ carboxyacetyl-[acyl-carrier protein] + palmitoyl-[acyl-carrier protein]  (intracellular)
   Genes: ECP_1087 or ECP_2362

6. R07951, EC 4.2.1.-
   H2O + (2E,6Z,9Z,12Z,15Z,18Z)-Tetracosahexa-2,6,9,12,15,18-enoyl-CoA ⇌ (6Z,9Z,12Z,15Z,18Z)-3-Hydroxytetracosapenta-6,9,12,15,18-enoyl-CoA  (intracellular)
   Genes: ECP_2379 or ECP_4059

7. Palmitoyl-CoA hydrolase, EC 3.1.2.2, 3.1.2.22
   H2O + palmitoyl-CoA ⇌ H(+) + palmitate + CoA  (intracellular)
   Genes: ECP_1301 or ECP_0513 or ECP_0560 or ECP_1748 or MetaCyc_GIY5_751_MONOMER or MetaCyc_GIY5_1310_MONOMER or MetaCyc_GIY5_2319_MONOMER

8. Stearoyl-CoA hydrolase, EC 3.1.2.2, 3.1.2.20
   H2O + stearoyl-CoA(4-) ⇌ H(+) + CoA + stearate  (intracellular)
   Genes: ECP_0513 or ECP_0560

9. Oleoyl-CoA hydrolase, EC 3.1.2.-, 3.1.2.2, 3.1.2.20
   H2O + oleoyl-CoA(4-) ⇌ H(+) + CoA + oleate  (intracellular)
   Genes: ECP_0513 or ECP_0560

10. R07935, EC 4.2.1.-, 4.2.1.74
   H2O + (2E,6Z,9Z,12Z,15Z,18Z,21Z)-Tetracosahepta-2,6,9,12,15,18,21-enoyl- CoA ⇌ (6Z,9Z,12Z,15Z,18Z,21Z)-3-Hydroxytetracosahexa-6,9,12,15,18,21- enoyl-CoA  (intracellular)
   Genes: ECP_2379 or ECP_4059